A KEGG organism pathway
Organism: Bacillus thuringiensis serovar kurstaki HD-1 (Prokaryotes > Bacteria > Bacilli > Bacillus)
The steps and any description are KEGG's general ones. This genome's genes are matched to them by orthology.

[Reactions]
  Propanoyl-CoA <=> Propenoyl-CoA. Electron-transferring flavoprotein + Propanoyl-CoA <=> Reduced electron-transferring flavoprotein + Propenoyl-CoA (R04432, EC 1.3.8.1). Catalysed by butyryl-CoA dehydrogenase: BTK_28280, BTK_28330.
  3-Oxopropanoate => Acetyl-CoA. 3-Oxopropanoate + CoA + NAD+ <=> Acetyl-CoA + CO2 + NADH + H+ (R00705, EC 1.2.1.18, 1.2.1.27). Catalysed by malonate-semialdehyde dehydrogenase (acetylating) / methylmalonate-semialdehyde dehydrogenase: BTK_12795.
  3-Oxopropanoate => Acetyl-CoA. 3-Oxopropanoate + CoA + NADP+ <=> Acetyl-CoA + CO2 + NADPH + H+ (R00706, EC 1.2.1.18). Catalysed by malonate-semialdehyde dehydrogenase (acetylating) / methylmalonate-semialdehyde dehydrogenase: BTK_12795.
  beta-Alanine <=> 3-Oxopropanoate. beta-Alanine + 2-Oxoglutarate <=> 3-Oxopropanoate + L-Glutamate (R00908, EC 2.6.1.19). Catalysed by 4-aminobutyrate aminotransferase / (S)-3-amino-2-methylpropionate transaminase / 5-aminovalerate transaminase: BTK_01985.
  beta-Alanine => Pantothenate. ATP + (R)-Pantoate + beta-Alanine <=> AMP + Diphosphate + Pantothenate (R02473, EC 6.3.2.1). Catalysed by pantoate--beta-alanine ligase: panC (BTK_09010).
  L-Aspartate => beta-Alanine. L-Aspartate <=> beta-Alanine + CO2 (R00489, EC 4.1.1.11, 4.1.1.15). Catalysed by aspartate 1-decarboxylase: BTK_09015; glutamate decarboxylase: BTK_17250.
  3-Aminopropanal => beta-Alanine. 3-Aminopropanal + NAD+ + H2O <=> beta-Alanine + NADH + H+ (R00904, EC 1.2.1.3). Catalysed by aldehyde dehydrogenase (NAD+): BTK_18820, BTK_15610, BTK_07720.
  4-Aminobutyraldehyde => 4-Aminobutanoate. 4-Aminobutyraldehyde + NAD+ + H2O <=> 4-Aminobutanoate + NADH + H+ (R02549, EC 1.2.1.3). Catalysed by aldehyde dehydrogenase (NAD+): BTK_18820, BTK_15610, BTK_07720.

Name of this pathway: beta-Alanine metabolism - Bacillus thuringiensis serovar kurstaki HD-1
KEGG pathway bthi00410
Class: Metabolism > Metabolism of other amino acids
